One subsystem of blankName (saracardoso/Metabolic_Models), a genome-scale metabolic model of Homo sapiens: 87 reactions and 108 genes.

- 5-pp-inspP5 + H2O -> H+ + myo-inositol-hexakisphosphate + Pi in the nucleus. MAR07654 (EC 2.7.4.21), encoded by IP6K2 or PPIP5K2 or IP6K3 or PPIP5K1 or IP6K1. Closed in the default model.
- 1D-myo-inositol-1,3,4,6-tetrakisphosphate + ATP -> 1D-myo-inositol-1,3,4,5,6-pentakisphosphate + ADP + H+ in the nucleus. MAR08800 (EC 2.7.1.151), encoded by IPMK. Closed in the default model.
- 1D-myo-inositol-bisdiphosphate-tetrakisphosphate + 2 H2O -> 1D-myo-inositol-1,3,4,5,6-pentakisphosphate + H+ + Pi + PPi in the nucleus. MAR08836 (EC 2.7.4.21), encoded by IP6K2 or PPIP5K2 or IP6K3 or PPIP5K1 or IP6K1. Closed in the default model.
- H2O + PI pool -> 1,2-diacylglycerol-LD-PI pool + H+ + inositol-1-phosphate in the cytosol. MAR00663 (EC 3.1.4.11), encoded by PLCB4 or PLCH1 or PLCD4 or PLCL1 or PLCG1 or PLCB2 or PLCE1 or PLCZ1 or PLCH2 or PLCB3 or PLCL2 or PLCD3 or PLCB1 or PLCD1 or PLCG2 or PLCXD2. PMID 11509606, 7356635. Closed in the default model.
- inositol-1-phosphate -> glucose-6-phosphate in the cytosol. MAR04308 (EC 5.5.1.4), encoded by ISYNA1. PMID 12941308.
- glucose-6-phosphate -> 1D-myo-inositol-3-phosphate in the cytosol. MAR06572 (EC 5.5.1.4), encoded by ISYNA1.
- 1D-myo-inositol-3-phosphate + H2O -> inositol + Pi in the cytosol. MAR06571 (EC 3.1.3.25), encoded by BPNT2 or IMPA1 or IMPA2.
- inositol + O2 -> glucuronate + H+ + H2O in the cytosol. MAR06539 (EC 1.13.99.1), encoded by MIOX. PMID 15504367, 2226462, 6822903.
- H2O + inositol-1-phosphate -> inositol + Pi in the cytosol. MAR06540 (EC 3.1.3.25), encoded by BPNT2 or IMPA1 or IMPA2. PMID 1319157, 2829849, 2906139, 2999094. Closed in the default model.
- ATP + PI pool -> 1-phosphatidyl-1D-myo-inositol-3-phosphate + ADP + H+ in the cytosol. MAR06542 (EC 2.7.1.137), encoded by PIK3C3.
- 1-phosphatidyl-1D-myo-inositol-3-phosphate + H2O -> PI pool + Pi in the cytosol. MAR06543 (EC 3.1.3.64), encoded by MTMR12 or MTM1. PMID 7556092.
- ATP + PI pool -> 1-phosphatidyl-1D-myo-inositol-4-phosphate + ADP + H+ in the cytosol. MAR06546 (EC 2.7.1.67), encoded by PI4K2B or PI4KB or PI4K2A or PI4KA. PMID 7556092.
- 1-phosphatidyl-1D-myo-inositol-4-phosphate + H2O -> PI pool + Pi in the cytosol. MAR06547 (EC 3.1.3.-), encoded by MTMR7 or PHPT1 or MTMR1 or MTMR2 or MTMR8 or TNS2 or NT5DC3 or FIG4 or PLPPR5 or NT5C or SGPP1 or CTDSPL2 or PTPRQ or MTMR6 or DUSP11 or PTPDC1 or PLPP7 or SGPP2 or MTMR14 or INPPL1 or PMPCA or INPP5F or NT5M or PLPP6 or SACM1L or MDP1. PMID 7556092. Closed in the default model.
- ATP + PI pool -> 1-phosphatidyl-1D-myo-inositol-5-phosphate + ADP + H+ in the cytosol. MAR06579 (EC 2.7.1.68), encoded by PIP5K1B or PIP5K1A or PIP5KL1 or PIP5K1C. PMID 9211928, 10231032, 11493657, 10358929. Closed in the default model.
- 1-phosphatidyl-1D-myo-inositol-5-phosphate + ATP -> ADP + H+ + phosphatidylinositol-4,5-bisphosphate in the cytosol. MAR06554 (EC 2.7.1.149), encoded by PIP4K2A or PIP4K2C or PIP4K2B. PMID 9356448, 7567999, 11756679, 9295334, 7567999, 11756679, 9356448, 7556092. Closed in the default model.
- H2O + phosphatidylinositol-4,5-bisphosphate -> 1-phosphatidyl-1D-myo-inositol-4-phosphate + Pi in the cytosol. MAR06552 (EC 3.1.3.36), encoded by SYNJ2 or OCRL or INPP5E or SYNJ1 or INPP5B. Closed in the default model.
- 1-phosphatidyl-1D-myo-inositol-4-phosphate + ATP -> 1-phosphatidyl-1D-myo-inositol-3,4-bisphosphate + ADP + H+ in the cytosol. MAR06548 (EC 2.7.1.154), encoded by (PIK3C2A and PIK3C2B) or PIK3C2G or PIK3R5.
- 1-phosphatidyl-1D-myo-inositol-3,4-bisphosphate + H2O -> 1-phosphatidyl-1D-myo-inositol-3-phosphate + Pi in the cytosol. MAR06549 (EC 3.1.3.66), encoded by INPP4A or INPP4B.
- 1-phosphatidyl-1D-myo-inositol-3-phosphate + ATP -> 1-phosphatidyl-myo-inositol-3,5-bisphosphate + ADP + H+ in the cytosol. MAR06544 (EC 2.7.1.150), encoded by PIKFYVE. PMID 9211928, 10231032, 11493657, 10358929.
- 1-phosphatidyl-myo-inositol-3,5-bisphosphate + H2O -> 1-phosphatidyl-1D-myo-inositol-3-phosphate + Pi in the cytosol. MAR06545 (EC 3.1.3.-), encoded by MTMR7 or PHPT1 or MTMR1 or MTMR2 or MTMR8 or TNS2 or NT5DC3 or FIG4 or PLPPR5 or NT5C or SGPP1 or CTDSPL2 or PTPRQ or MTMR6 or DUSP11 or PTPDC1 or PLPP7 or SGPP2 or MTMR14 or INPPL1 or PMPCA or INPP5F or ASB12 or NT5M or PLPP6 or SACM1L or MDP1.
- 1-phosphatidyl-1D-myo-inositol-3-phosphate + ATP -> 1-phosphatidyl-1D-myo-inositol-3,4-bisphosphate + ADP + H+ in the cytosol. MAR08813 (EC 2.7.1.68), encoded by PIP5K1B or PIP5K1A or PIP5KL1 or PIP5K1C. Closed in the default model.
- 1-phosphatidyl-1D-myo-inositol-3,4-bisphosphate + H2O -> 1-phosphatidyl-1D-myo-inositol-4-phosphate + Pi in the cytosol. MAR06550 (EC 3.1.3.67), encoded by TPTE2 or PTEN. Closed in the default model.
- 1-phosphatidyl-1D-myo-inositol-4-phosphate + ATP -> ADP + H+ + phosphatidylinositol-4,5-bisphosphate in the cytosol. MAR06551 (EC 2.7.1.68), encoded by PIP5K1B or PIP5K1A or PIP5KL1 or PIP5K1C. Closed in the default model.
- H2O + phosphatidylinositol-4,5-bisphosphate -> 1-phosphatidyl-1D-myo-inositol-5-phosphate + Pi in the cytosol. MAR06553 (EC 3.1.3.78), encoded by PIP4P2 or PIP4P1. Closed in the default model.
- 1-phosphatidyl-1D-myo-inositol-5-phosphate + H2O -> PI pool + Pi in the cytosol. MAR06583 (EC 3.1.3.67), encoded by TPTE2 or PTEN. PMID 7556092, 9367831. Closed in the default model.
- 1-phosphatidyl-1D-myo-inositol-5-phosphate + ATP -> 1-phosphatidyl-myo-inositol-3,5-bisphosphate + ADP + H+ in the cytosol. MAR06587 (EC 2.7.1.137), encoded by PIK3C3. PMID 9211928, 9043658, 11493657, 10358929.
- 1-phosphatidyl-1D-myo-inositol-5-phosphate + ATP -> ADP + H+ + phosphatidylinositol-3,5-bisphosphate in the cytosol. MAR08824 (EC 2.7.1.137), encoded by PIK3C3.
- H2O + phosphatidylinositol-3,5-bisphosphate -> 1-phosphatidyl-1D-myo-inositol-5-phosphate + Pi in the cytosol. MAR06591 (EC 3.1.3.-), encoded by MTMR7 or PHPT1 or MTMR1 or MTMR2 or MTMR8 or TNS2 or NT5DC3 or FIG4 or PLPPR5 or NT5C or SGPP1 or CTDSPL2 or PTPRQ or MTMR6 or DUSP11 or PTPDC1 or PLPP7 or SGPP2 or MTMR14 or INPPL1 or PMPCA or INPP5F or NT5M or PLPP6 or SACM1L or MDP1. PMID 7556092.
- ATP + phosphatidylinositol-3,5-bisphosphate -> ADP + H+ + phosphatidylinositol-3,4,5-trisphosphate in the cytosol. MAR06595 (EC 2.7.1.68), encoded by PIP5K1B or PIP5K1A or PIP5KL1 or PIP5K1C. PMID 9211928, 10231032, 11493657, 10358929. Closed in the default model.
- H2O + phosphatidylinositol-3,4,5-trisphosphate -> phosphatidylinositol-4,5-bisphosphate + Pi in the cytosol. MAR06556 (EC 3.1.3.67), encoded by TPTE2 or PTEN. Closed in the default model.
- ATP + phosphatidylinositol-4,5-bisphosphate -> ADP + H+ + phosphatidylinositol-3,4,5-trisphosphate in the cytosol. MAR06555 (EC 2.7.1.153), encoded by (PIK3CA and PIK3R1) or PIK3CB or PIK3R2 or PIK3CG or PIK3R3 or HCST or PIK3R5 or PIK3CD or PIK3R6. Closed in the default model.
- H2O + phosphatidylinositol-3,4,5-trisphosphate -> 1-phosphatidyl-1D-myo-inositol-3,4-bisphosphate + Pi in the cytosol. MAR06557 (EC 3.1.3.-), encoded by MTMR7 or PHPT1 or MTMR1 or MTMR2 or MTMR8 or TNS2 or NT5DC3 or FIG4 or PLPPR5 or NT5C or SGPP1 or CTDSPL2 or PTPRQ or MTMR6 or DUSP11 or PTPDC1 or PLPP7 or SGPP2 or MTMR14 or INPPL1 or PMPCA or INPP5F or ASB12 or NT5M or PLPP6 or SACM1L or MDP1. PMID 7556092. Closed in the default model.
- 1-phosphatidyl-1D-myo-inositol-3,4-bisphosphate + ATP -> ADP + H+ + phosphatidylinositol-3,4,5-trisphosphate in the cytosol. MAR06592 (EC 2.7.1.68), encoded by PIP5K1B or PIP5K1A or PIP5KL1 or PIP5K1C. PMID 9211928, 10231032, 11493657, 10358929. Closed in the default model.
- H2O + phosphatidylinositol-3,4,5-trisphosphate -> phosphatidylinositol-3,5-bisphosphate + Pi in the cytosol. MAR06558 (EC 3.1.3.67), encoded by TPTE2 or PTEN. PMID 7556092. Closed in the default model.
- H2O + phosphatidylinositol-4,5-bisphosphate -> 1,2-diacylglycerol-LD-PI pool + D-myo-inositol-1,4,5-trisphosphate + H+ in the cytosol. MAR06559 (EC 3.1.4.11), encoded by PLCB4 or PLCH1 or PLCD4 or PLCL1 or PLCG1 or PLCB2 or PLCE1 or PLCZ1 or PLCH2 or PLCB3 or PLCL2 or PLCD3 or PLCB1 or PLCD1 or PLCG2 or PLCXD2.
- D-myo-inositol-1,4,5-trisphosphate + H2O -> 1D-myo-inositol-1,4-bisphosphate + Pi in the cytosol. MAR06560 (EC 3.1.3.56), encoded by INPP5A or INPP5K or INPP5J. Closed in the default model.
- 1D-myo-inositol-1,4-bisphosphate + H2O -> 1D-myo-inositol-4-phosphate + Pi in the cytosol. MAR06561 (EC 3.1.3.57), encoded by INPP1.
- 1D-myo-inositol-4-phosphate + H2O -> inositol + Pi in the cytosol. MAR06562 (EC 3.1.3.25), encoded by BPNT2 or IMPA1 or IMPA2.
- 1D-myo-inositol-1,4-bisphosphate + H2O -> inositol-1-phosphate + Pi in the cytosol. MAR08806, no gene assigned. Closed in the default model.
- ATP + D-myo-inositol-1,4,5-trisphosphate -> 1D-myo-inositol-1,3,4,5-tetrakisphosphate + ADP + H+ in the cytosol. MAR06563 (EC 2.7.1.127), encoded by ITPKC or ITPKA or ITPKB.
- 1D-myo-inositol-1,3,4,5-tetrakisphosphate + H2O -> D-myo-inositol-1,4,5-trisphosphate + Pi in the cytosol. MAR06564 (EC 3.1.3.62), encoded by MINPP1.
- ATP + D-myo-inositol-1,4,5-trisphosphate -> 1D-myo-inositol-1,4,5,6-tetrakisphosphate + ADP + H+ in the cytosol. MAR06573 (EC 2.7.1.151), encoded by IPMK. Closed in the default model.
- 1D-myo-inositol-1,4,5,6-tetrakisphosphate + ATP -> 1D-myo-inositol-1,3,4,5,6-pentakisphosphate + ADP + H+ in the cytosol. MAR06574 (EC 2.7.1.151), encoded by IPMK. Closed in the default model.
- 1D-myo-inositol-1,3,4,5,6-pentakisphosphate + ATP -> ADP + H+ + myo-inositol-hexakisphosphate in the cytosol. MAR06576 (EC 2.7.1.158), encoded by IPPK.
- ATP + myo-inositol-hexakisphosphate -> 5-pp-inspP5 + ADP in the cytosol. MAR07652 (EC 2.7.4.21), encoded by IP6K2 or PPIP5K2 or IP6K3 or PPIP5K1 or IP6K1.
- 5-pp-inspP5 + H2O -> H+ + myo-inositol-hexakisphosphate + Pi in the cytosol. MAR07655 (EC 3.6.1.52), encoded by NUDT10 or NUDT4 or NUDT11 or NUDT3. Closed in the default model.
- 5-pp-inspP5 + ATP -> 1D-myo-inositol-bisdiphosphate-tetrakisphosphate + ADP in the cytosol. MAR07656 (EC 2.7.4.24), encoded by PPIP5K2 or PPIP5K1.
- 1D-myo-inositol-bisdiphosphate-tetrakisphosphate + 2 H2O -> 1D-myo-inositol-1,3,4,5,6-pentakisphosphate + H+ + Pi + PPi in the cytosol. MAR08835 (EC 2.7.4.21), encoded by IP6K2 or PPIP5K2 or IP6K3 or PPIP5K1 or IP6K1.
- 1D-myo-inositol-1,3,4,5,6-pentakisphosphate + H2O -> 1D-myo-inositol-1,4,5,6-tetrakisphosphate + Pi in the cytosol. MAR10067, encoded by IPMK. Closed in the default model.
- 1D-myo-inositol-1,4,5,6-tetrakisphosphate + H2O -> D-myo-inositol-1,4,5-trisphosphate + Pi in the cytosol. MAR10068, no gene assigned. Closed in the default model.
- 1D-myo-inositol-1,3,4,5-tetrakisphosphate + H2O -> 1D-myo-inositol-1,3,4-trisphosphate + Pi in the cytosol. MAR06565 (EC 3.1.3.56, 3.1.3.86), encoded by INPP5A or INPP5K or INPP5D or INPP5J.
- 1D-myo-inositol-1,3,4-trisphosphate + ATP -> 1D-myo-inositol-1,3,4,5-tetrakisphosphate + ADP + H+ in the cytosol. MAR06566 (EC 2.7.1.159), encoded by ITPK1. Closed in the default model.
- 1D-myo-inositol-1,3,4-trisphosphate + ATP -> 1D-myo-inositol-1,3,4,6-tetrakisphosphate + ADP + H+ in the cytosol. MAR06567 (EC 2.7.1.159), encoded by ITPK1. Closed in the default model.
- 1D-myo-inositol-1,3,4,6-tetrakisphosphate + ATP -> 1D-myo-inositol-1,3,4,5,6-pentakisphosphate + ADP + H+ in the cytosol. MAR06568 (EC 2.7.1.140), encoded by IPMK. Closed in the default model.
- 1D-myo-inositol-1,3,4-trisphosphate + H2O -> 1D-myo-inositol-3,4-bisphosphate + Pi in the cytosol. MAR06569 (EC 3.1.3.57), encoded by INPP1.
- 1D-myo-inositol-3,4-bisphosphate + H2O -> 1D-myo-inositol-3-phosphate + Pi in the cytosol. MAR06570 (EC 3.1.3.66), encoded by INPP4A or INPP4B.
- 1D-myo-inositol-1,3,4-trisphosphate + H2O -> inositol-1,3-bisphosphate + Pi in the cytosol. MAR08801, no gene assigned. Closed in the default model.
- H2O + inositol-1,3-bisphosphate -> inositol-1-phosphate + Pi in the cytosol. MAR08802, encoded by MTM1. Closed in the default model.
- 1-phosphatidyl-1D-myo-inositol-4-phosphate + H2O -> 1,2-diacylglycerol-LD-PI pool + 1D-myo-inositol-1,4-bisphosphate + H+ in the cytosol. MAR08822 (EC 3.1.4.11), encoded by PLCB4 or PLCH1 or PLCD4 or PLCL1 or PLCG1 or PLCB2 or PLCE1 or PLCZ1 or PLCH2 or PLCB3 or PLCL2 or PLCD3 or PLCB1 or PLCD1 or PLCG2 or PLCXD2.
- 1-phosphatidyl-1D-myo-inositol-3-phosphate + ATP -> ADP + H+ + phosphatidylinositol-3,5-bisphosphate in the cytosol. MAR08815 (EC 2.7.1.68), encoded by PIP5K1B or PIP5K1A or PIP5KL1 or PIP5K1C.
- ATP + PI pool -> 1-phosphatidyl-1D-myo-inositol-5-phosphate + ADP + H+ in the Golgi apparatus. MAR06580 (EC 2.7.1.68), encoded by PIP5K1B or PIP5K1A or PIP5KL1 or PIP5K1C. PMID 9211928, 10231032, 11493657, 10358929. Closed in the default model.
- 1-phosphatidyl-1D-myo-inositol-5-phosphate + H2O -> PI pool + Pi in the Golgi apparatus. MAR06584 (EC 3.1.3.67), encoded by TPTE2 or PTEN. PMID 7556092, 9367831. Closed in the default model.
- ATP + PI pool -> 1-phosphatidyl-1D-myo-inositol-5-phosphate + ADP + H+ in the endoplasmic reticulum. MAR06581 (EC 2.7.1.68), encoded by PIP5K1B or PIP5K1A or PIP5KL1 or PIP5K1C. PMID 9211928, 10231032, 11493657, 10358929. Closed in the default model.
- 1-phosphatidyl-1D-myo-inositol-5-phosphate + H2O -> PI pool + Pi in the endoplasmic reticulum. MAR06585 (EC 3.1.3.67), encoded by TPTE2 or PTEN. PMID 7556092, 9367831. Closed in the default model.
- 1D-myo-inositol-1,3,4,5-tetrakisphosphate + ATP -> 1D-myo-inositol-1,3,4,5,6-pentakisphosphate + ADP + H+ in the nucleus. MAR08799 (EC 2.7.1.151), encoded by IPMK. Closed in the default model.
- 1D-myo-inositol-1,4,5,6-tetrakisphosphate + ATP -> 1D-myo-inositol-1,3,4,5,6-pentakisphosphate + ADP + H+ in the nucleus. MAR08803 (EC 2.7.1.151), encoded by IPMK. Closed in the default model.
- ATP + D-myo-inositol-1,4,5-trisphosphate -> 1D-myo-inositol-1,4,5,6-tetrakisphosphate + ADP + H+ in the nucleus. MAR08804 (EC 2.7.1.151), encoded by IPMK. Closed in the default model.
- ATP + D-myo-inositol-1,4,5-trisphosphate -> 1D-myo-inositol-1,3,4,5-tetrakisphosphate + ADP + H+ in the nucleus. MAR08805 (EC 2.7.1.151), encoded by IPMK. Closed in the default model.
- H2O + phosphatidylinositol-3,4,5-trisphosphate -> phosphatidylinositol-4,5-bisphosphate + Pi in the nucleus. MAR08807 (EC 3.1.3.67), encoded by PTEN.
- ATP + phosphatidylinositol-4,5-bisphosphate -> ADP + H+ + phosphatidylinositol-3,4,5-trisphosphate in the nucleus. MAR08816, encoded by PIK3CB or PIK3CG or PIK3CA or PIK3CD.
- H2O + phosphatidylinositol-3,4,5-trisphosphate -> 1-phosphatidyl-1D-myo-inositol-3,4-bisphosphate + Pi in the nucleus. MAR08808, encoded by INPPL1 or INPP5D. Closed in the default model.
- 1-phosphatidyl-1D-myo-inositol-3,4-bisphosphate + H2O -> 1-phosphatidyl-1D-myo-inositol-4-phosphate + Pi in the nucleus. MAR08809, encoded by MTM1. Closed in the default model.
- 1-phosphatidyl-1D-myo-inositol-4-phosphate + ATP -> 1-phosphatidyl-1D-myo-inositol-3,4-bisphosphate + ADP + H+ in the nucleus. MAR08819, encoded by (PIK3C2A and PIK3C2B) or PIK3C2G.
- 1-phosphatidyl-1D-myo-inositol-3,4-bisphosphate + H2O -> 1-phosphatidyl-1D-myo-inositol-3-phosphate + Pi in the nucleus. MAR08810, encoded by INPP4A or INPP4B.
- 1-phosphatidyl-1D-myo-inositol-3-phosphate + H2O -> PI pool + Pi in the nucleus. MAR08812, encoded by MTM1.
- ATP + PI pool -> 1-phosphatidyl-1D-myo-inositol-3-phosphate + ADP + H+ in the nucleus. MAR08829, encoded by PIK3C3.
- 1-phosphatidyl-1D-myo-inositol-3-phosphate + ATP -> 1-phosphatidyl-1D-myo-inositol-3,4-bisphosphate + ADP + H+ in the nucleus. MAR08814, encoded by PIP5K1B or PIP5K1A or PIP5KL1 or PIP5K1C. Closed in the default model.
- 1-phosphatidyl-1D-myo-inositol-3,4-bisphosphate + ATP -> ADP + H+ + phosphatidylinositol-3,4,5-trisphosphate in the nucleus. MAR08811, encoded by PIP5K1B or PIP5K1A or PIP5KL1 or PIP5K1C. Closed in the default model.
- ATP + PI pool -> 1-phosphatidyl-1D-myo-inositol-4-phosphate + ADP + H+ in the nucleus. MAR08830, encoded by PI4K2B or PI4KB or PI4K2A or PI4KA. Closed in the default model.
- 1-phosphatidyl-1D-myo-inositol-4-phosphate + H2O -> PI pool + Pi in the nucleus. MAR08820, no gene assigned. Closed in the default model.
- ATP + PI pool -> 1-phosphatidyl-1D-myo-inositol-5-phosphate + ADP + H+ in the nucleus. MAR08831, encoded by PIP5K1B or PIP5K1A or PIP5KL1 or PIP5K1C.
- 1-phosphatidyl-1D-myo-inositol-5-phosphate + ATP -> ADP + H+ + phosphatidylinositol-4,5-bisphosphate in the nucleus. MAR08826, encoded by PIP4K2A or PIP4K2C or PIP4K2B. Closed in the default model.
- H2O + phosphatidylinositol-4,5-bisphosphate -> 1-phosphatidyl-1D-myo-inositol-4-phosphate + Pi in the nucleus. MAR08817, encoded by SYNJ2 or OCRL or INPP5E or SYNJ1 or INPP5B. Closed in the default model.
- 1-phosphatidyl-1D-myo-inositol-4-phosphate + ATP -> ADP + H+ + phosphatidylinositol-4,5-bisphosphate in the nucleus. MAR08821, encoded by PIP5K1B or PIP5K1A or PIP5KL1 or PIP5K1C. Closed in the default model.
- H2O + phosphatidylinositol-4,5-bisphosphate -> D-myo-inositol-1,4,5-trisphosphate + H+ + 1,2-diacylglycerol-LD-PI pool in the nucleus. MAR08818 (EC 3.1.4.11), encoded by PLCB4 or PLCD4 or PLCG1 or PLCB2 or PLCE1 or PLCZ1 or PLCB3 or PLCD3 or PLCB1 or PLCD1 or PLCG2. Closed in the default model.
- 1-phosphatidyl-1D-myo-inositol-4-phosphate + H2O -> 1D-myo-inositol-1,4-bisphosphate + H+ + 1,2-diacylglycerol-LD-PI pool in the nucleus. MAR08823 (EC 3.1.4.11), encoded by PLCB1. Closed in the default model.
- H2O + PI pool -> H+ + inositol-1-phosphate + 1,2-diacylglycerol-LD-PI pool in the nucleus. MAR08833 (EC 3.1.4.11), encoded by PLCB1. Closed in the default model.

Subsystem: Inositol phosphate metabolism